Path2Models BMID000000140813: Ubiquinone and other terpenoid-quinone biosynthesis
Organism: Thermotoga thermarum DSM 5069
1 reaction and 4 genes.
The model assigns no subsystems; reactions are grouped by the KEGG pathway of their KEGG reaction, so a group may be only a fragment of its pathway. Arrows are two-way because the pipeline did not curate directions.

1. L-tyrosine:2-oxoglutarate aminotransferase, EC 2.6.1.1, 2.6.1.5, 2.6.1.57, 2.6.1.9
   2-oxoglutarate + L-tyrosine zwitterion ⇌ 3-(4-hydroxyphenyl)pyruvate + L-glutamate  (intracellular)
   Genes: Theth_0874 or Theth_1270 or Theth_1025 or Theth_1731

Genes: Theth_0874, Theth_1270, Theth_1025, Theth_1731